Histidine metabolism in Lancefieldella parvula DSM 20469
Subsystem of KBase model GCF_000024225.1, a genome-scale metabolic model of Lancefieldella parvula DSM 20469. It holds 9 reactions.
The model file names no subsystems; reactions are grouped by the subsystem or pathway that their identifiers have in BiGG, VMH, KEGG or MetaCyc, so a group may be only a fragment of its pathway.

1. 1-(5-phospho-D-ribosyl)-ATP:diphosphate phospho-alpha-D-ribosyl-transferase (rxn00789_c0), EC 2.4.2.17
   ATP + PRPP → PPi + H+ + Phosphoribosyl-ATP  (cytosol)
   KEGG R01071

2. Phosphoribosyl-ATP pyrophosphohydrolase (rxn02834_c0), EC 3.6.1.31
   H2O + Phosphoribosyl-ATP → PPi + 2 H+ + Phosphoribosyl-AMP  (cytosol)
   KEGG R04035

3. 1-(5-phospho-D-ribosyl)-AMP 1,6-hydrolase (rxn02835_c0), EC 3.5.4.19
   H2O + Phosphoribosyl-AMP → phosphoribosylformiminoaicar-phosphate  (cytosol)
   KEGG R04037

4. N-(5'-Phospho-D-ribosylformimino)-5-amino-1- (5''-phospho-D-ribosyl)-4-imidazolecarboxamide ketol-isomerase (rxn03175_c0), EC 5.3.1.16
   H+ + phosphoribosylformiminoaicar-phosphate → phosphoribulosylformimino-AICAR-phosphate  (cytosol)
   KEGG R04640

5. Imidazole-glycerol-3-phosphate synthase (rxn03135_c0), EC 2.4.2.-, 4.1.3.-, 4.3.2.10
   L-Glutamine + phosphoribulosylformimino-AICAR-phosphate → L-Glutamate + 2 H+ + D-erythro-imidazol-glycerol-phosphate + AICAR  (cytosol)
   KEGG R04558

6. 5-Amino-2-oxopentanoate:2-oxoglutarate aminotransferase (rxn02320_c0), EC 2.6.1.9
   L-Glutamate + imidazole acetol-phosphate → 2-Oxoglutarate + L-histidinol-phosphate  (cytosol)
   KEGG R03243

7. L-Histidinol-phosphate phosphohydrolase (rxn02160_c0), EC 3.1.3.15
   H2O + L-histidinol-phosphate → Phosphate + L-Histidinol  (cytosol)
   KEGG R03013

8. L-Histidinol:NAD+ oxidoreductase (rxn00859_c0), EC 1.1.1.23
   H2O + 2 NAD + L-Histidinol → 2 NADH + 3 H+ + L-Histidine  (cytosol)
   KEGG R01158

9. D-erythro-1-(Imidazol-4-yl)glycerol 3-phosphate hydro-lyase (rxn02473_c0), EC 4.2.1.19
   D-erythro-imidazol-glycerol-phosphate → H2O + imidazole acetol-phosphate  (cytosol)
   KEGG R03457